One subsystem of Agrobacterium_tumefaciens_str._C58_SEED_model (yw595/SEED), a genome-scale metabolic model of Agrobacterium fabrum str. C58: 10 reactions and 11 genes.
The model file names no subsystems; reactions are grouped by the subsystem or pathway that their identifiers have in BiGG, VMH, KEGG or MetaCyc, so a group may be only a fragment of its pathway.

1. rxn04674, EC 2.1.1.-
   S-Adenosyl-L-methionine + Demethylphylloquinone -> S-Adenosyl-homocysteine + H+ + Vitamin K1  (cytosol)
   Genes: peg.312

2. 2-octaprenyl-6-hydroxyphenol methylase, EC 2.1.1.64
   S-Adenosyl-L-methionine + 2-Octaprenyl-6-hydroxyphenol <-> S-Adenosyl-homocysteine + H+ + 2-Octaprenyl-6-methoxyphenol  (cytosol)
   Genes: (peg.3348) or (peg.3232)

3. 3-demethylubiquinone-9 3-o-methyltransferase, EC 2.1.1.64
   S-Adenosyl-L-methionine + 2-Octaprenyl-3-methyl-5-hydroxy-6-methoxy-1,4-benzoquinone <-> S-Adenosyl-homocysteine + Ubiquinone-8  (cytosol)
   Genes: (peg.3348) or (peg.3232)

4. L-Tyrosine:2-oxoglutarate aminotransferase, EC 2.6.1.1, 2.6.1.9
   2-Oxoglutarate + L-Tyrosine <-> L-Glutamate + p-hydroxyphenylpyruvate  (cytosol)
   Genes: (peg.1027 and peg.3459) or (peg.1027)

5. rxn03397, EC 2.1.1.-
   S-Adenosyl-L-methionine + 2-Octaprenyl-6-methoxy-1,4-benzoquinone -> S-Adenosyl-homocysteine + H+ + 2-Octaprenyl-3-methyl-6-methoxy-1,4-benzoquinone  (cytosol)
   Genes: peg.312

6. 2-Octaprenyl-3-methyl-6-methoxy-1,4-benzoquinone ,NADPH2:oxygen, EC 1.14.13.-
   NADPH + O2 + 2-Octaprenyl-3-methyl-6-methoxy-1,4-benzoquinone -> H2O + NADP + 2-Octaprenyl-3-methyl-5-hydroxy-6-methoxy-1,4-benzoquinone  (cytosol)
   Genes: peg.2764

7. chorismate pyruvate-lyase (4-hydroxybenzoate-forming), EC 4.1.3.40
   Chorismate -> Pyruvate + 4-Hydroxybenzoate  (cytosol)
   Genes: AUTOCOMPLETION

8. Hydroxybenzoate octaprenyltransferase, EC 2.5.1.-
   4-Hydroxybenzoate + Farnesylfarnesylgeraniol -> PPi + 3-Octaprenyl-4-hydroxybenzoate  (cytosol)
   Genes: peg.644

9. Octaprenyl-hydroxybenzoate decarboxylase, EC 4.1.1.-
   H+ + 3-Octaprenyl-4-hydroxybenzoate -> CO2 + 2-Octaprenylphenol  (cytosol)
   Genes: peg.4202 and peg.4203

10. rxn03394, EC 1.14.13.-
   NADPH + O2 + H+ + 2-Octaprenylphenol -> H2O + NADP + 2-Octaprenyl-6-hydroxyphenol  (cytosol)
   Genes: peg.311

Subsystem: Ubiquinone and other terpenoid-quinone biosynthesis